Alanine and Aspartate Metabolism in an organism or community that the file does not name
Subsystem of carve_LBmedium_Btheta (inestm28/BioinformaticsDissertation2022), a genome-scale metabolic model of an organism or community that the file does not name. It holds 9 reactions and 14 genes.
The model file names no subsystems; reactions are grouped by the subsystem or pathway that their identifiers have in BiGG, VMH, KEGG or MetaCyc, so a group may be only a fragment of its pathway.

1. Alanine racemase (ALAR), EC 5.1.1.1
   L-Alanine <=> D-Alanine  (cytosol)
   Genes: WP_008760984.1 or WP_010538563.1

2. L-alanine transaminase (ALATA_L), EC 2.6.1.2
   2-Oxoglutarate + L-Alanine <=> L-Glutamate + Pyruvate  (cytosol)
   Genes: WP_011107809.1 or WP_011108801.1 or WP_011108945.1

3. Aspartate transaminase (ASPTA), EC 2.6.1.1
   2-Oxoglutarate + L-Aspartate <=> L-Glutamate + Oxaloacetate  (cytosol)
   Genes: WP_008763512.1 or WP_011107809.1 or WP_011108289.1 or WP_011108801.1 or WP_162303153.1

4. L-asparaginase (ASNNpp), EC 3.5.1.1, 3.5.1.38, 3.5.5.4
   L-Asparagine + H2O => L-Aspartate + Ammonium  (periplasm)
   Genes: WP_008762008.1 or WP_008765045.1

5. L-asparaginase (ASNN), EC 3.5.1.1, 3.5.1.38, 3.5.5.4
   L-Asparagine + H2O => L-Aspartate + Ammonium  (cytosol)
   Genes: WP_008765045.1

6. Asparagine synthase (glutamine-hydrolysing) (ASNS1), EC 6.3.5.4
   L-Aspartate + ATP + L-Glutamine + H2O => AMP + L-Asparagine + L-Glutamate + H+ + Diphosphate  (cytosol)
   Genes: WP_011107317.1

7. Asparagine synthetase (ASNS2), EC 6.3.1.1, 6.3.5.4
   L-Aspartate + ATP + Ammonium => AMP + L-Asparagine + H+ + Diphosphate  (cytosol)
   Genes: WP_011107317.1 or WP_011108145.1

8. L-aspartate oxidase (ASPO1), EC 1.4.3.16, 1.4.3.2
   L-Aspartate + H2O + O2 => Hydrogen peroxide + Ammonium + Oxaloacetate  (cytosol)
   Genes: WP_011108697.1

9. L-aspartase (ASPT), EC 4.3.1.1
   L-Aspartate => Fumarate + Ammonium  (cytosol)
   Genes: WP_008765411.1